# Biosynthesis of secondary metabolites - Lagenorhynchus albirostris (white-beaked dolphin) (part 3 of 3)
KEGG pathway lalb01110
Organism: Lagenorhynchus albirostris (white-beaked dolphin) (Eukaryotes > Animals > Mammals > Artiodactyla)
Genes are placed on KEGG's reference pathway by orthology. The organism may not use every step.

[Further reactions]
  2-Oxoadipate <=> Glutaryl-CoA. 2-Oxoadipate + CoA + NAD+ <=> Glutaryl-CoA + CO2 + NADH + H+ (R01933, EC 1.2.1.-). Catalysed by dihydrolipoyl dehydrogenase: 132514715, DLD; 2-oxoglutarate dehydrogenase E2 component (dihydrolipoamide succinyltransferase): DLST; 2-oxoadipate dehydrogenase E1 component: DHTKD1 (132526273).
  Glutaryl-CoA <=> Crotonoyl-CoA. Glutaryl-CoA + Electron-transferring flavoprotein <=> Crotonoyl-CoA + Reduced electron-transferring flavoprotein + CO2 (R02488, EC 1.3.8.6). Catalysed by glutaryl-CoA dehydrogenase: GCDH (132517557).
  L-2-Aminoadipate 6-semialdehyde <=> N6-(L-1,3-Dicarboxypropyl)-L-lysine. N6-(L-1,3-Dicarboxypropyl)-L-lysine + NAD+ + H2O <=> L-Glutamate + L-2-Aminoadipate 6-semialdehyde + NADH + H+ (R02313, EC 1.5.1.9). Catalysed by alpha-aminoadipic semialdehyde synthase: 132521265, AASS (132524607).
  N6-(L-1,3-Dicarboxypropyl)-L-lysine <=> L-Lysine. N6-(L-1,3-Dicarboxypropyl)-L-lysine + NADP+ + H2O <=> L-Lysine + 2-Oxoglutarate + NADPH + H+ (R00716, EC 1.5.1.8). Catalysed by alpha-aminoadipic semialdehyde synthase: 132521265, AASS.
  L-2-Aminoadipate <=> L-2-Aminoadipate 6-semialdehyde. L-2-Aminoadipate 6-semialdehyde + NAD+ + H2O <=> L-2-Aminoadipate + NADH + H+ (R03102, EC 1.2.1.31). Catalysed by aldehyde dehydrogenase family 7 member A1: ALDH7A1.
  L-2-Aminoadipate <=> L-2-Aminoadipate 6-semialdehyde. L-2-Aminoadipate 6-semialdehyde + NADP+ + H2O <=> L-2-Aminoadipate + NADPH + H+ (R03103, EC 1.2.1.31). Catalysed by aldehyde dehydrogenase family 7 member A1: ALDH7A1.
  Cephalosporin C <=> (7R)-7-(5-Carboxy-5-oxopentanoyl)aminocephalosporinate. Cephalosporin C + H2O + Oxygen <=> (7R)-7-(5-Carboxy-5-oxopentanoyl)aminocephalosporinate + Ammonia + Hydrogen peroxide (R07400, EC 1.4.3.3). Catalysed by D-amino-acid oxidase: DAO (132504248).
  S-Adenosyl-L-methionine <=> S-Adenosylmethioninamine. S-Adenosyl-L-methionine + H+ <=> S-Adenosylmethioninamine + CO2 (R00178, EC 4.1.1.50). Catalysed by S-adenosylmethionine decarboxylase: 132522733.
  L-Arginine <=> Urea + L-Ornithine. L-Arginine + H2O <=> L-Ornithine + Urea (R00551, EC 3.5.3.1). Catalysed by arginase: ARG2 (132514998), ARG1 (132530934).
  L-Arginine <=> L-Citrulline. 2 L-Arginine + 4 Oxygen + 3 NADPH + 3 H+ <=> 2 Nitric oxide + 2 L-Citrulline + 3 NADP+ + 4 H2O (R00557, EC 1.14.13.39). Catalysed by nitric-oxide synthase, brain: NOS1 (132532121); nitric-oxide synthase, inducible: NOS2 (132511200); nitric-oxide synthase, endothelial: NOS3 (132524458).
  L-Arginine <=> Agmatine. L-Arginine <=> Agmatine + CO2 (R00566, EC 4.1.1.19). Catalysed by arginine decarboxylase: AZIN2 (132514977).
  Propanoyl-CoA <=> (S)-Methylmalonyl-CoA. ATP + Propanoyl-CoA + HCO3- <=> ADP + Orthophosphate + (S)-Methylmalonyl-CoA (R01859, EC 6.4.1.3). Catalysed by propionyl-CoA carboxylase alpha subunit: PCCA (132508530); propionyl-CoA carboxylase beta subunit: PCCB (132520920).
  Isocitrate <=> 2-Oxoglutarate. Isocitrate + NAD+ <=> 2-Oxoglutarate + CO2 + NADH + H+ (R00709, EC 1.1.1.41). Catalysed by isocitrate dehydrogenase (NAD+): IDH3B (132506428), IDH3G (132513914), IDH3A (132523643), 132525897.
  Isocitrate <=> Oxalosuccinate. Isocitrate + NADP+ <=> Oxalosuccinate + NADPH + H+ (R01899, EC 1.1.1.42). Catalysed by isocitrate dehydrogenase: IDH1 (132522130), IDH2 (132525635).
  Oxalosuccinate <=> 2-Oxoglutarate. Oxalosuccinate <=> 2-Oxoglutarate + CO2 (R00268, EC 1.1.1.42). Catalysed by isocitrate dehydrogenase: IDH1, IDH2.
  (S)-Malate <=> Fumarate. (S)-Malate <=> Fumarate + H2O (R01082, EC 4.2.1.2). Catalysed by fumarate hydratase, class II: FH (132508509).
  D-Glucose 1-phosphate <=> alpha-D-Glucose 6-phosphate (R00959, EC 5.4.2.2). Catalysed by phosphoglucomutase: PGM1 (132514725); phosphoglucomutase / phosphopentomutase: PGM2 (132519908).
  alpha-D-Glucose 6-phosphate <=> beta-D-Glucose 6-phosphate (R02739, EC 5.3.1.9). Catalysed by glucose-6-phosphate isomerase: GPI (132510090).
  beta-D-Glucose 6-phosphate <=> D-Glucono-1,5-lactone 6-phosphate. beta-D-Glucose 6-phosphate + NADP+ <=> D-Glucono-1,5-lactone 6-phosphate + NADPH + H+ (R02736, EC 1.1.1.363, 1.1.1.49). Catalysed by glucose-6-phosphate 1-dehydrogenase: G6PD (132513394); hexose-6-phosphate dehydrogenase: H6PD (132515259).
  D-Glucono-1,5-lactone 6-phosphate <=> 6-Phospho-D-gluconate. D-Glucono-1,5-lactone 6-phosphate + H2O <=> 6-Phospho-D-gluconate (R02035, EC 3.1.1.31). Catalysed by 6-phosphogluconolactonase: PGLS (132517459); hexose-6-phosphate dehydrogenase: H6PD.
  6-Phospho-D-gluconate <=> D-Ribulose 5-phosphate. 6-Phospho-D-gluconate + NADP+ <=> D-Ribulose 5-phosphate + CO2 + NADPH + H+ (R01528, EC 1.1.1.44). Catalysed by 6-phosphogluconate dehydrogenase: PGD (132515245).
  6-Phospho-D-gluconate <=> D-Ribulose 5-phosphate. 6-Phospho-D-gluconate + NAD+ <=> D-Ribulose 5-phosphate + CO2 + NADH + H+ (R10221, EC 1.1.1.343). Catalysed by 6-phosphogluconate dehydrogenase: PGD.
  beta-D-Glucose 6-phosphate <=> D-Glucono-1,5-lactone 6-phosphate. beta-D-Glucose 6-phosphate + NAD+ <=> D-Glucono-1,5-lactone 6-phosphate + NADH + H+ (R10907, EC 1.1.1.363). Catalysed by glucose-6-phosphate 1-dehydrogenase: G6PD.
  alpha-D-Glucose 6-phosphate <=> beta-D-Fructose 6-phosphate (R02740, EC 5.3.1.9). Catalysed by glucose-6-phosphate isomerase: GPI.
  alpha-D-Glucose 6-phosphate <=> D-Fructose 6-phosphate (R13199, EC 5.3.1.9). Catalysed by glucose-6-phosphate isomerase: GPI.
  D-Glucose 1-phosphate <=> D-Glucose 6-phosphate (R08639, EC 5.4.2.2). Catalysed by phosphoglucomutase: PGM1.
  D-Glucose 6-phosphate <=> D-Glucose. ATP + D-Glucose <=> ADP + D-Glucose 6-phosphate (R00299, EC 2.7.1.1, 2.7.1.2). Catalysed by hexokinase: HK1 (132506810), HKDC1 (132507174), HK3 (132517318), HK2 (132531085); glucokinase: GCK (132524865).
  D-Glucono-1,5-lactone <=> D-Gluconic acid. D-Glucono-1,5-lactone + H2O <=> D-Gluconic acid (R01519, EC 3.1.1.17). Catalysed by gluconolactonase: RGN (132513497).
  D-Gluconic acid <=> 6-Phospho-D-gluconate. ATP + D-Gluconic acid <=> ADP + 6-Phospho-D-gluconate (R01737, EC 2.7.1.12). Catalysed by gluconokinase: IDNK (132523748).
  D-Glucose 6-phosphate <=> D-Glucose. D-Glucose 6-phosphate + H2O <=> D-Glucose + Orthophosphate (R00303, EC 3.1.3.9). Catalysed by glucose-6-phosphatase: G6PC3 (132510849), G6PC1 (132512044), G6PC2 (132521787).
  D-Glucose 6-phosphate <=> D-Fructose 6-phosphate (R00771, EC 5.3.1.9). Catalysed by glucose-6-phosphate isomerase: GPI.
  D-Glucose 6-phosphate <=> 1D-myo-Inositol 3-phosphate (R07324, EC 5.5.1.4). Catalysed by myo-inositol-1-phosphate synthase: ISYNA1 (132517471).
  1D-myo-Inositol 3-phosphate <=> myo-Inositol. 1D-myo-Inositol 3-phosphate + H2O <=> myo-Inositol + Orthophosphate (R01187, EC 3.1.3.25). Catalysed by myo-inositol-1(or 4)-monophosphatase: 132507942, IMPA1 (132508131), IMPA2 (132532299).
  Starch <=> D-Glucose 1-phosphate. Starch + Orthophosphate <=> Amylose + D-Glucose 1-phosphate (R02111, EC 2.4.1.1). Catalysed by glycogen phosphorylase: PYGB (132504761), PYGL (132516293), PYGM (132525677); glycogen debranching enzyme: AGL (132514591).
  Starch <=> Maltose + Dextrin. Starch <=> Dextrin + Maltose (R02112, EC 3.2.1.1). Catalysed by alpha-amylase: 132514574.
  Maltodextrin <=> Maltose. Maltodextrin + H2O <=> Maltose (R11262, EC 3.2.1.1). Catalysed by alpha-amylase: 132514574.
  Succinate <=> Succinyl-CoA. GTP + Succinate + CoA <=> GDP + Orthophosphate + Succinyl-CoA (R00432, EC 6.2.1.4). Catalysed by succinyl-CoA synthetase alpha subunit: SUCLG1 (132531539); succinyl-CoA synthetase beta subunit: SUCLA2 (132508799), 132524411, SUCLG2 (132526858).
  Succinate <=> Succinyl-CoA. ITP + Succinate + CoA <=> IDP + Orthophosphate + Succinyl-CoA (R00727, EC 6.2.1.4). Catalysed by succinyl-CoA synthetase alpha subunit: SUCLG1; succinyl-CoA synthetase beta subunit: SUCLA2, 132524411, SUCLG2.
  Succinate <=> Fumarate. Quinone + Succinate <=> Hydroquinone + Fumarate (R02164, EC 1.3.5.1). Catalysed by succinate dehydrogenase (ubiquinone) flavoprotein subunit: SDHA (132518775); succinate dehydrogenase (ubiquinone) iron-sulfur subunit: SDHB (132515181); succinate dehydrogenase (ubiquinone) cytochrome b560 subunit: SDHC (132511428), 132520019; succinate dehydrogenase (ubiquinone) membrane anchor subunit: 132512621, SDHD (132526306).
  L-Threonine <=> Glycine. L-Threonine <=> Glycine + Acetaldehyde (R00751, EC 4.1.2.48). Catalysed by threonine aldolase: 132511939.
  L-Threonine <=> 2-Oxobutanoate. L-Threonine <=> 2-Oxobutanoate + Ammonia (R00996, EC 4.3.1.19). Catalysed by L-serine/L-threonine ammonia-lyase: SDSL, SDS.
  Fe-coproporphyrin III <=> Coproporphyrin III. Fe-coproporphyrin III + 2 H+ <=> Coproporphyrin III + Fe2+ (R11329, EC 4.99.1.9). Catalysed by protoporphyrin/coproporphyrin ferrochelatase: FECH.
  Aminofructose 6-phosphate <=> Iminoerythrose 4-phosphate. Aminofructose 6-phosphate + D-Ribose 5-phosphate <=> Iminoerythrose 4-phosphate + Sedoheptulose 7-phosphate (R06590, EC 2.2.1.1). Catalysed by transketolase: TKTL1, TKTL2, TKT.
  Cadaverine <=> 5-Aminopentanal. Cadaverine + H2O + Oxygen <=> 5-Aminopentanal + Ammonia + Hydrogen peroxide (R06740, EC 1.4.3.21). Catalysed by primary-amine oxidase: AOC3, AOC2.
  AMP <=> ADP. ADP + H2O <=> AMP + Orthophosphate (R00122, EC 3.6.1.5). Catalysed by apyrase: ENTPD1, ENTPD3.
  AMP <=> ADP. ATP + AMP <=> 2 ADP (R00127, EC 2.7.4.3). Catalysed by adenylate kinase: AK4 (132514718), AK2 (132514979), AK5 (132516114), AK8 (132523254), AK1 (132523335), AK7 (132529155), 132531579; adenylate kinase: AK6 (132516872); adenylate/nucleoside-diphosphate kinase: AK9.
  AMP <=> IMP. AMP + H2O <=> IMP + Ammonia (R00181, EC 3.5.4.6). Catalysed by AMP deaminase: AMPD1 (132514488), AMPD2 (132514551), AMPD3 (132526012).
  IMP <=> 1-(5'-Phosphoribosyl)-5-formamido-4-imidazolecarboxamide. IMP + H2O <=> 1-(5'-Phosphoribosyl)-5-formamido-4-imidazolecarboxamide (R01127, EC 3.5.4.10). Catalysed by phosphoribosylaminoimidazolecarboxamide formyltransferase / IMP cyclohydrolase: ATIC (132522119).
  IMP <=> Xanthosine 5'-phosphate. IMP + NAD+ + H2O <=> Xanthosine 5'-phosphate + NADH + H+ (R01130, EC 1.1.1.205). Catalysed by IMP dehydrogenase: IMPDH1 (132524588), IMPDH2 (132527028).
  Xanthosine 5'-phosphate <=> Xanthosine. Xanthosine 5'-phosphate + H2O <=> Xanthosine + Orthophosphate (R02719, EC 3.1.3.5). Catalysed by 5'-nucleotidase: NT5C2 (132506853), NT5M (132511443), NT5C (132511726), NT5C1A (132514912), NT5C1B (132531502), NT5DC4 (132531909); 5'-nucleotidase: NT5E (132530621).
  Xanthosine <=> Xanthine. Xanthosine + Orthophosphate <=> Xanthine + alpha-D-Ribose 1-phosphate (R02297, EC 2.4.2.1). Catalysed by purine-nucleoside phosphorylase: PNP (132518599).
  AMP <=> ADP. Nucleoside triphosphate + AMP <=> NDP + ADP (R00333, EC 2.7.4.10). Catalysed by nucleoside-triphosphate--adenylate kinase: AK3 (132523623).
  L-Asparagine <=> L-Aspartate. L-Asparagine + H2O <=> L-Aspartate + Ammonia (R00485, EC 3.5.1.1). Catalysed by L-asparaginase / beta-aspartyl-peptidase: ASRGL1 (132525738).
  Sulfate <=> Adenylyl sulfate. ATP + Sulfate <=> Diphosphate + Adenylyl sulfate (R00529, EC 2.7.7.4). Catalysed by 3'-phosphoadenosine 5'-phosphosulfate synthase: PAPSS2 (132507597), PAPSS1 (132519973).
  L-Asparagine <=> L-Aspartate. ATP + L-Aspartate + L-Glutamine + H2O <=> AMP + Diphosphate + L-Asparagine + L-Glutamate (R00578, EC 6.3.5.4). Catalysed by asparagine synthase (glutamine-hydrolysing): ASNS (132524735).
  N-Acetylornithine <=> L-Ornithine. N-Acetylornithine + H2O <=> Acetate + L-Ornithine (R00669, EC 3.5.1.14). Catalysed by aminoacylase: ACY1 (132526952).
  (S)-Lactate <=> Pyruvate. (S)-Lactate + NAD+ <=> Pyruvate + NADH + H+ (R00703, EC 1.1.1.27). Catalysed by L-lactate dehydrogenase: 132525951, 132525952.
  Ethanol <=> Acetaldehyde. Ethanol + NADP+ <=> Acetaldehyde + NADPH + H+ (R00746, EC 1.1.1.2). Catalysed by alcohol dehydrogenase (NADP+): AKR1A1 (132514827).
  Ethanol <=> Acetaldehyde. Ethanol + NAD+ <=> Acetaldehyde + NADH + H+ (R00754, EC 1.1.1.1). Catalysed by alcohol dehydrogenase 1/7: 132519656, ADH7 (132519658).
  5-Phosphoribosylamine <=> 5-Phospho-alpha-D-ribose 1-diphosphate. 5-Phosphoribosylamine + Diphosphate + L-Glutamate <=> L-Glutamine + 5-Phospho-alpha-D-ribose 1-diphosphate + H2O (R01072, EC 2.4.2.14). Catalysed by amidophosphoribosyltransferase: 132516443, PPAT (132519831).
  L-Leucine <=> 4-Methyl-2-oxopentanoate. L-Leucine + 2-Oxoglutarate <=> 4-Methyl-2-oxopentanoate + L-Glutamate (R01090, EC 2.6.1.42). Catalysed by branched-chain amino acid aminotransferase: BCAT2, BCAT1.
  Butanoyl-CoA <=> Crotonoyl-CoA. Butanoyl-CoA + FAD <=> FADH2 + Crotonoyl-CoA (R01175, EC 1.3.3.6, 1.3.8.1, 1.3.8.7). Catalysed by acyl-CoA oxidase: ACOX1, ACOX3; butyryl-CoA dehydrogenase: ACADS (132532150); acyl-CoA dehydrogenase: ACADM (132514686); short-chain 2-methylacyl-CoA dehydrogenase: ACADSB (132507553).
  alpha-D-Glucose <=> beta-D-Glucose (R01602, EC 5.1.3.3). Catalysed by aldose 1-epimerase: GALM (132531966).
  beta-D-Glucose <=> beta-D-Glucose 6-phosphate. ATP + beta-D-Glucose <=> ADP + beta-D-Glucose 6-phosphate (R01600, EC 2.7.1.1, 2.7.1.2). Catalysed by hexokinase: HK1, HKDC1, HK3, HK2; glucokinase: GCK.
  beta-D-Glucose <=> beta-D-Glucose 6-phosphate. beta-D-Glucose + ADP <=> beta-D-Glucose 6-phosphate + AMP (R09086, EC 2.7.1.147). Catalysed by ADP-dependent glucokinase: ADPGK (132522932).
  alpha-D-Glucose <=> alpha-D-Glucose 6-phosphate. ATP + alpha-D-Glucose <=> ADP + alpha-D-Glucose 6-phosphate (R01786, EC 2.7.1.1, 2.7.1.2). Catalysed by hexokinase: HK1, HKDC1, HK3, HK2; glucokinase: GCK.
  (S)-3-Hydroxybutanoyl-CoA <=> Acetoacetyl-CoA. (S)-3-Hydroxybutanoyl-CoA + NAD+ <=> Acetoacetyl-CoA + NADH + H+ (R01975, EC 1.1.1.35). Catalysed by 3-hydroxyacyl-CoA dehydrogenase: HADH (132519976); enoyl-CoA hydratase / 3-hydroxyacyl-CoA dehydrogenase / 3,2-trans-enoyl-CoA isomerase: EHHADH (132521055).
  2-Hexaprenyl-3-methyl-5-hydroxy-6-methoxy-1,4-benzoquinone <=> Ubiquinone-6. 2-Hexaprenyl-3-methyl-5-hydroxy-6-methoxy-1,4-benzoquinone + S-Adenosyl-L-methionine <=> Ubiquinone-6 + S-Adenosyl-L-homocysteine (R02175, EC 2.1.1.64). Catalysed by polyprenyldihydroxybenzoate methyltransferase / 3-demethylubiquinol 3-O-methyltransferase: COQ3.
  Bilirubin beta-diglucuronide <=> D-Urobilinogen. Bilirubin beta-diglucuronide + 2 H2O + 3 Reduced acceptor <=> D-Urobilinogen + 2 D-Glucuronate + 3 Acceptor (R04979, EC 3.2.1.31). Catalysed by beta-glucuronidase: GUSB (132505228).
  Bilirubin <=> Biliverdin. Bilirubin + NAD+ <=> Biliverdin + NADH + H+ (R02391, EC 1.3.1.24). Catalysed by biliverdin reductase: BLVRA (132524860); biliverdin reductase / flavin reductase: BLVRB (132510176).
  Bilirubin <=> Biliverdin. Bilirubin + NADP+ <=> Biliverdin + NADPH + H+ (R02393, EC 1.3.1.24). Catalysed by biliverdin reductase: BLVRA; biliverdin reductase / flavin reductase: BLVRB.
  Long-chain acyl-CoA <=> Long-chain fatty acid. Long-chain acyl-CoA + H2O <=> Long-chain fatty acid + CoA (R09450, EC 3.1.2.2). Catalysed by acyl-coenzyme A thioesterase 1/2/4: 132514675, ACOT4 (132514698); acyl-coenzyme A thioesterase THEM4: THEM4 (132513869); acyl-coenzyme A thioesterase 7: ACOT7 (132515286); acyl-coenzyme A thioesterase THEM5: THEM5 (132515460).
  Long-chain acyl-CoA <=> Long-chain alcohol. Long-chain acyl-CoA + 2 NADPH + 2 H+ <=> Long-chain alcohol + 2 NADP+ + CoA (R10104, EC 1.2.1.84). Catalysed by alcohol-forming fatty acyl-CoA reductase: FAR1 (132525985), FAR2 (132529743).
  (S)-3-Hydroxybutanoyl-CoA <=> Crotonoyl-CoA. (S)-3-Hydroxybutanoyl-CoA <=> Crotonoyl-CoA + H2O (R03026, EC 4.2.1.17). Catalysed by enoyl-CoA hydratase: ECHS1 (132507135); enoyl-CoA hydratase / 3-hydroxyacyl-CoA dehydrogenase / 3,2-trans-enoyl-CoA isomerase: EHHADH; enoyl-CoA hydratase / long-chain 3-hydroxyacyl-CoA dehydrogenase: HADHA (132531406).
  (S)-2-Methylbutanoyl-CoA <=> 2-Methylbut-2-enoyl-CoA. (S)-2-Methylbutanoyl-CoA + Acceptor <=> 2-Methylbut-2-enoyl-CoA + Reduced acceptor (R03172, EC 1.3.8.1, 1.3.8.5, 1.3.8.7). Catalysed by butyryl-CoA dehydrogenase: ACADS; acyl-CoA dehydrogenase: ACADM; short-chain 2-methylacyl-CoA dehydrogenase: ACADSB.
  Links (S)-2-Methylbutanoyl-CoA and CoA. (S)-2-Methylbutanoyl-CoA + Enzyme N6-(dihydrolipoyl)lysine <=> CoA + [Dihydrolipoyllysine-residue (2-methylpropanoyl)transferase] S-(2-methylbutanoyl)dihydrolipoyllysine (R03174, EC 2.3.1.168). Catalysed by 2-oxoisovalerate dehydrogenase E2 component (dihydrolipoyl transacylase): DBT (132514586).
  Lathosterol <=> 5alpha-Cholest-8-en-3beta-ol (R03353, EC 5.3.3.5). Catalysed by cholestenol Delta-isomerase: EBP.
  Calcidiol <=> Vitamin D3. Calcidiol + [Oxidized NADPH---hemoprotein reductase] + H2O <=> Vitamin D3 + [Reduced NADPH---hemoprotein reductase] + Oxygen (R03611, EC 1.14.14.24). Catalysed by vitamin D 25-hydroxylase: 132525979.
  5-Phosphoribosylamine <=> 5'-Phosphoribosylglycinamide. ATP + 5-Phosphoribosylamine + Glycine <=> ADP + Orthophosphate + 5'-Phosphoribosylglycinamide (R04144, EC 6.3.4.13). Catalysed by phosphoribosylamine--glycine ligase / phosphoribosylglycinamide formyltransferase / phosphoribosylformylglycinamidine cyclo-ligase: GART (132521312).
  5'-Phosphoribosylglycinamide <=> 5'-Phosphoribosyl-N-formylglycinamide. 10-Formyltetrahydrofolate + 5'-Phosphoribosylglycinamide <=> Tetrahydrofolate + 5'-Phosphoribosyl-N-formylglycinamide (R04325, EC 2.1.2.2). Catalysed by phosphoribosylamine--glycine ligase / phosphoribosylglycinamide formyltransferase / phosphoribosylformylglycinamidine cyclo-ligase: GART.
  5'-Phosphoribosyl-N-formylglycinamide <=> 2-(Formamido)-N1-(5'-phosphoribosyl)acetamidine. ATP + 5'-Phosphoribosyl-N-formylglycinamide + L-Glutamine + H2O <=> ADP + Orthophosphate + 2-(Formamido)-N1-(5'-phosphoribosyl)acetamidine + L-Glutamate (R04463, EC 6.3.5.3). Catalysed by phosphoribosylformylglycinamidine synthase: PFAS (132511758).
  2-(Formamido)-N1-(5'-phosphoribosyl)acetamidine <=> Aminoimidazole ribotide. ATP + 2-(Formamido)-N1-(5'-phosphoribosyl)acetamidine <=> ADP + Orthophosphate + Aminoimidazole ribotide (R04208, EC 6.3.3.1). Catalysed by phosphoribosylamine--glycine ligase / phosphoribosylglycinamide formyltransferase / phosphoribosylformylglycinamidine cyclo-ligase: GART.
  1-(5-Phospho-D-ribosyl)-5-amino-4-imidazolecarboxylate <=> Aminoimidazole ribotide. 1-(5-Phospho-D-ribosyl)-5-amino-4-imidazolecarboxylate <=> Aminoimidazole ribotide + CO2 (R04209, EC 4.1.1.21). Catalysed by phosphoribosylaminoimidazole carboxylase / phosphoribosylaminoimidazole-succinocarboxamide synthase: PAICS (132519829).
  1-(5-Phospho-D-ribosyl)-5-amino-4-imidazolecarboxylate <=> 1-(5'-Phosphoribosyl)-5-amino-4-(N-succinocarboxamide)-imidazole. ATP + 1-(5-Phospho-D-ribosyl)-5-amino-4-imidazolecarboxylate + L-Aspartate <=> ADP + Orthophosphate + 1-(5'-Phosphoribosyl)-5-amino-4-(N-succinocarboxamide)-imidazole (R04591, EC 6.3.2.6). Catalysed by phosphoribosylaminoimidazole carboxylase / phosphoribosylaminoimidazole-succinocarboxamide synthase: PAICS.
  1-(5'-Phosphoribosyl)-5-amino-4-(N-succinocarboxamide)-imidazole <=> 1-(5'-Phosphoribosyl)-5-amino-4-imidazolecarboxamide. 1-(5'-Phosphoribosyl)-5-amino-4-(N-succinocarboxamide)-imidazole <=> Fumarate + 1-(5'-Phosphoribosyl)-5-amino-4-imidazolecarboxamide (R04559, EC 4.3.2.2). Catalysed by adenylosuccinate lyase: ADSL (132529627).
  1-(5'-Phosphoribosyl)-5-amino-4-imidazolecarboxamide <=> 1-(5'-Phosphoribosyl)-5-formamido-4-imidazolecarboxamide. 10-Formyltetrahydrofolate + 1-(5'-Phosphoribosyl)-5-amino-4-imidazolecarboxamide <=> Tetrahydrofolate + 1-(5'-Phosphoribosyl)-5-formamido-4-imidazolecarboxamide (R04560, EC 2.1.2.3). Catalysed by phosphoribosylaminoimidazolecarboxamide formyltransferase / IMP cyclohydrolase: ATIC.
  (2S,3S)-3-Hydroxy-2-methylbutanoyl-CoA <=> 2-Methylacetoacetyl-CoA. (2S,3S)-3-Hydroxy-2-methylbutanoyl-CoA + NAD+ <=> 2-Methylacetoacetyl-CoA + NADH + H+ (R04203, EC 1.1.1.178, 1.1.1.35). Catalysed by 3-hydroxyacyl-CoA dehydrogenase: HADH; enoyl-CoA hydratase / 3-hydroxyacyl-CoA dehydrogenase / 3,2-trans-enoyl-CoA isomerase: EHHADH; 3-hydroxyacyl-CoA dehydrogenase / 3-hydroxy-2-methylbutyryl-CoA dehydrogenase: HSD17B10 (132513653).
  (2S,3S)-3-Hydroxy-2-methylbutanoyl-CoA <=> 2-Methylbut-2-enoyl-CoA. (2S,3S)-3-Hydroxy-2-methylbutanoyl-CoA <=> 2-Methylbut-2-enoyl-CoA + H2O (R04204, EC 4.2.1.17). Catalysed by enoyl-CoA hydratase: ECHS1; enoyl-CoA hydratase / 3-hydroxyacyl-CoA dehydrogenase / 3,2-trans-enoyl-CoA isomerase: EHHADH; enoyl-CoA hydratase / long-chain 3-hydroxyacyl-CoA dehydrogenase: HADHA.
  Lathosterol <=> 7-Dehydrocholesterol. Lathosterol + 2 Ferrocytochrome b5 + Oxygen + 2 H+ <=> 7-Dehydrocholesterol + 2 Ferricytochrome b5 + 2 H2O (R07215, EC 1.14.19.20). Catalysed by Delta7-sterol 5-desaturase: 132507331, SC5D.
  1,7-Dimethylxanthine <=> Caffeine. Caffeine + NADPH + Oxygen + H+ <=> 1,7-Dimethylxanthine + NADP+ + Formaldehyde + H2O (R07939, EC 1.14.14.1). Catalysed by cytochrome P450 family 1 subfamily A2: 132531970.
  1,7-Dimethylxanthine <=> 5-Acetylamino-6-formylamino-3-methyluracil (R07940, EC 2.3.1.5). Catalysed by arylamine N-acetyltransferase: 132512574.
  1,7-Dimethylxanthine <=> 1,7-Dimethyluric acid. 1,7-Dimethylxanthine + Oxygen + H2O <=> 1,7-Dimethyluric acid + Hydrogen peroxide (R07977, EC 1.17.3.2). Catalysed by xanthine dehydrogenase/oxidase: XDH (132531462).
  alpha-D-Glucose <=> alpha-D-Glucose 6-phosphate. alpha-D-Glucose + ADP <=> alpha-D-Glucose 6-phosphate + AMP (R09085, EC 2.7.1.147). Catalysed by ADP-dependent glucokinase: ADPGK.
  Very-long-chain (3R)-3-hydroxyacyl-CoA <=> Very-long-chain 3-oxoacyl-CoA. Very-long-chain (3R)-3-hydroxyacyl-CoA + NADP+ <=> Very-long-chain 3-oxoacyl-CoA + NADPH + H+ (R10826, EC 1.1.1.330). Catalysed by 17beta-estradiol 17-dehydrogenase / very-long-chain 3-oxoacyl-CoA reductase: 132509741, HSD17B12 (132525846).
  Very-long-chain (3R)-3-hydroxyacyl-CoA <=> Very-long-chain trans-2,3-dehydroacyl-CoA. Very-long-chain (3R)-3-hydroxyacyl-CoA <=> Very-long-chain trans-2,3-dehydroacyl-CoA + H2O (R10827, EC 4.2.1.134). Catalysed by very-long-chain (3R)-3-hydroxyacyl-CoA dehydratase: HACD1 (132504364), HACD2 (132521149), HACD3 (132522133), HACD4 (132523667).
  Very-long-chain trans-2,3-dehydroacyl-CoA <=> Very-long-chain acyl-CoA. Very-long-chain acyl-CoA + NADP+ <=> Very-long-chain trans-2,3-dehydroacyl-CoA + NADPH + H+ (R10828, EC 1.3.1.93). Catalysed by very-long-chain enoyl-CoA reductase: TECR (132517594).
  UDP-glucose <=> D-Glucose 1-phosphate. UDP-glucose + H2O <=> UMP + D-Glucose 1-phosphate (R00287, EC 3.6.1.9). Catalysed by ectonucleotide pyrophosphatase/phosphodiesterase family member 1/3: ENPP1 (132530266), ENPP3 (132530408).
  UDP-glucose <=> D-Glucose 1-phosphate. UTP + D-Glucose 1-phosphate <=> Diphosphate + UDP-glucose (R00289, EC 2.7.7.9). Catalysed by UTP--glucose-1-phosphate uridylyltransferase: UGP2 (132531536).
  UDP-glucose <=> Amylose. UDP-glucose + Amylose <=> UDP + Amylose (R00292, EC 2.4.1.11). Catalysed by glycogen synthase: GYS1 (132510411), GYS2 (132529082); glycogenin: GYG2 (132513876), GYG1 (132520879).
  D-Fructose <=> D-Fructose 6-phosphate. ATP + D-Fructose <=> ADP + D-Fructose 6-phosphate (R00760, EC 2.7.1.1). Catalysed by hexokinase: HK1, HKDC1, HK3, HK2.
  Sucrose <=> D-Fructose. Sucrose + H2O <=> D-Fructose + D-Glucose (R00801, EC 3.2.1.10, 3.2.1.20, 3.2.1.48). Catalysed by sucrase-isomaltase: SI (132520465); maltase-glucoamylase: 132524507; lysosomal alpha-glucosidase: GAA (132512088); neutral alpha-glucosidase C: GANC (132519824).
  (S)-3-Methyl-2-oxopentanoic acid + Enzyme N6-(lipoyl)lysine <=> [Dihydrolipoyllysine-residue (2-methylpropanoyl)transferase] S-(2-methylbutanoyl)dihydrolipoyllysine + CO2 (R04225, EC 1.2.4.4). Catalysed by 2-oxoisovalerate dehydrogenase E1 component subunit alpha: BCKDHA (132510416); 2-oxoisovalerate dehydrogenase E1 component subunit beta: BCKDHB (132530419).
  Episterol + 2 Ferrocytochrome b5 + Oxygen + 2 H+ <=> 5,7,24(28)-Ergostatrienol + 2 Ferricytochrome b5 + 2 H2O (R07505). Catalysed by Delta7-sterol 5-desaturase: 132507331, SC5D.
  Enzyme N6-(dihydrolipoyl)lysine + NAD+ <=> Enzyme N6-(lipoyl)lysine + NADH + H+ (R07618, EC 1.8.1.4). Catalysed by dihydrolipoyl dehydrogenase: 132514715, DLD.

[Other genes on the map]
  PDHX (132525861): dihydrolipoamide dehydrogenase-binding protein of pyruvate dehydrogenase complex [K13997]
  BPNT2 (132507770): Golgi-resident PAP phosphatase [K15759; EC 3.1.3.7]

[Modules complete in this genome]
  C10-C20 isoprenoid biosynthesis, non-plant eukaryotes (M00367)
  C5 isoprenoid biosynthesis, mevalonate pathway (M00095)
  Heme biosynthesis, animals and fungi, glycine => heme (M00868)
